One subsystem of results_no_weight_file (opencobra/cobratoolbox), a genome-scale metabolic model of Escherichia coli str. K-12 substr. MG1655: 231 reactions.
The model file names no subsystems; reactions are grouped by the subsystem or pathway that their identifiers have in BiGG, VMH, KEGG or MetaCyc, so a group may be only a fragment of its pathway.

reaction | equation | compartment | EC | gene rule | PMID
rxn06233 | Nicotinamide adenine dinucleotide phosphate + 1-Acyl-sn-glycerol 3-phosphate ⇌ H+ + Nicotinamide adenine dinucleotide phosphate - reduced + Acylglycerone phosphate | cytosol | - | - | -
Acyl-CoA:glycerone-phosphate O-acyltransferase | dhap + Acyl-CoA ⇌ Coenzyme A + Acylglycerone phosphate | cytosol | - | - | -
Geranylgeranyl diphosphate:sn-glyceryl phosphate | DL-Glyceryl 1-phosphate + Geranylgeranyl diphosphate ⇌ Diphosphate + sn-3-O-(Geranylgeranyl)glycerol 1-phosphate | cytosol | - | - | -
Geranylgeranyl diphosphate:sn-3-O-(geranylgeranyl)glycerol | Geranylgeranyl diphosphate + sn-3-O-(Geranylgeranyl)glycerol 1-phosphate ⇌ Diphosphate + 2,3-Bis-O-(geranylgeranyl)glycerol 1-phosphate | cytosol | - | - | -
CTP:2,3-bis-O-(geranylgeranyl)-sn-glycerol-1-phosphatecytidylyltransferase | CTP C9H12N3O14P3 + 2,3-Bis-O-(geranylgeranyl)glycerol 1-phosphate ⇌ Diphosphate + CDP-2,3-bis-O-(geranylgeranyl)-sn-glycerol | cytosol | - | - | -
Triethanolamine Diethanolamine-lyase | Trolamine ⇌ Acetaldehyde + Diethanolamine | cytosol | - | - | -
Diethanolamine Ethanolamine-lyase | Acetaldehyde + etha ⇌ Diethanolamine | cytosol | - | - | -
Ethanolamine-phosphate phospho-lyase (deaminating) | H2O + Phosphoethanolamine ⇌ Acetaldehyde + Phosphate + NH3 | cytosol | - | - | -
Ethanolamine ammonia-lyase | etha ⇌ Acetaldehyde + NH3 | cytosol | - | - | -
AraM | Nicotinamide adenine dinucleotide + DL-Glyceryl 1-phosphate ⇌ dhap + H+ + Nicotinamide adenine dinucleotide - reduced | cytosol | - | - | -
sn-Glycerol-3-phosphate:NAD+ 2-oxidoreductase | Glycerol 3-phosphate + Nicotinamide adenine dinucleotide ⇌ dhap + H+ + Nicotinamide adenine dinucleotide - reduced | cytosol | - | - | -
sn-Glycerol-3-phosphate:NADP+ 2-oxidoreductase | Glycerol 3-phosphate + Nicotinamide adenine dinucleotide phosphate ⇌ dhap + H+ + Nicotinamide adenine dinucleotide phosphate - reduced | cytosol | - | - | -
sn-Glycerol-3-phosphate:oxygen 2-oxidoreductase | Glycerol 3-phosphate + O2 ⇌ dhap + h2o2 | cytosol | - | - | -
sn-Glycerol-3-phosphate:(acceptor) 2-oxidoreductase | Flavin adenine dinucleotide oxidized + Glycerol 3-phosphate ⇌ dhap + Flavin adenine dinucleotide reduced | cytosol | - | - | -
AraM | Nicotinamide adenine dinucleotide phosphate + DL-Glyceryl 1-phosphate ⇌ dhap + H+ + Nicotinamide adenine dinucleotide phosphate - reduced | cytosol | - | - | -
rxn06233 | Nicotinamide adenine dinucleotide phosphate + 1-Acyl-sn-glycerol 3-phosphate ⇌ H+ + Nicotinamide adenine dinucleotide phosphate - reduced + Acylglycerone phosphate | extracellular space | - | - | -
Acyl-CoA:glycerone-phosphate O-acyltransferase | Acyl-CoA + dhap ⇌ Coenzyme A + Acylglycerone phosphate | extracellular space | - | - | -
Geranylgeranyl diphosphate:sn-glyceryl phosphate | DL-Glyceryl 1-phosphate + Geranylgeranyl diphosphate ⇌ Diphosphate + sn-3-O-(Geranylgeranyl)glycerol 1-phosphate | extracellular space | - | - | -
Geranylgeranyl diphosphate:sn-3-O-(geranylgeranyl)glycerol | Geranylgeranyl diphosphate + sn-3-O-(Geranylgeranyl)glycerol 1-phosphate ⇌ Diphosphate + 2,3-Bis-O-(geranylgeranyl)glycerol 1-phosphate | extracellular space | - | - | -
CTP:2,3-bis-O-(geranylgeranyl)-sn-glycerol-1-phosphatecytidylyltransferase | CTP C9H12N3O14P3 + 2,3-Bis-O-(geranylgeranyl)glycerol 1-phosphate ⇌ Diphosphate + CDP-2,3-bis-O-(geranylgeranyl)-sn-glycerol | extracellular space | - | - | -
Triethanolamine Diethanolamine-lyase | Trolamine ⇌ Acetaldehyde + Diethanolamine | extracellular space | - | - | -
Diethanolamine Ethanolamine-lyase | Acetaldehyde + etha ⇌ Diethanolamine | extracellular space | - | - | -
Ethanolamine-phosphate phospho-lyase (deaminating) | H2O + Phosphoethanolamine ⇌ Acetaldehyde + Phosphate + NH3 | extracellular space | - | - | -
Ethanolamine ammonia-lyase | etha ⇌ Acetaldehyde + NH3 | extracellular space | - | - | -
AraM | Nicotinamide adenine dinucleotide + DL-Glyceryl 1-phosphate ⇌ H+ + Nicotinamide adenine dinucleotide - reduced + dhap | extracellular space | - | - | -
sn-Glycerol-3-phosphate:NAD+ 2-oxidoreductase | Glycerol 3-phosphate + Nicotinamide adenine dinucleotide ⇌ H+ + Nicotinamide adenine dinucleotide - reduced + dhap | extracellular space | - | - | -
sn-Glycerol-3-phosphate:NADP+ 2-oxidoreductase | Glycerol 3-phosphate + Nicotinamide adenine dinucleotide phosphate ⇌ H+ + Nicotinamide adenine dinucleotide phosphate - reduced + dhap | extracellular space | - | - | -
sn-Glycerol-3-phosphate:oxygen 2-oxidoreductase | Glycerol 3-phosphate + O2 ⇌ h2o2 + dhap | extracellular space | - | - | -
sn-Glycerol-3-phosphate:(acceptor) 2-oxidoreductase | Glycerol 3-phosphate + Flavin adenine dinucleotide oxidized ⇌ Flavin adenine dinucleotide reduced + dhap | extracellular space | - | - | -
AraM | Nicotinamide adenine dinucleotide phosphate + DL-Glyceryl 1-phosphate ⇌ H+ + Nicotinamide adenine dinucleotide phosphate - reduced + dhap | extracellular space | - | - | -
rxn06233 | Nicotinamide adenine dinucleotide phosphate + 1-Acyl-sn-glycerol 3-phosphate ⇌ H+ + Nicotinamide adenine dinucleotide phosphate - reduced + Acylglycerone phosphate | periplasm | - | - | -
Acyl-CoA:glycerone-phosphate O-acyltransferase | Acyl-CoA + dhap ⇌ Coenzyme A + Acylglycerone phosphate | periplasm | - | - | -
Geranylgeranyl diphosphate:sn-glyceryl phosphate | DL-Glyceryl 1-phosphate + Geranylgeranyl diphosphate ⇌ Diphosphate + sn-3-O-(Geranylgeranyl)glycerol 1-phosphate | periplasm | - | - | -
Geranylgeranyl diphosphate:sn-3-O-(geranylgeranyl)glycerol | Geranylgeranyl diphosphate + sn-3-O-(Geranylgeranyl)glycerol 1-phosphate ⇌ Diphosphate + 2,3-Bis-O-(geranylgeranyl)glycerol 1-phosphate | periplasm | - | - | -
CTP:2,3-bis-O-(geranylgeranyl)-sn-glycerol-1-phosphatecytidylyltransferase | CTP C9H12N3O14P3 + 2,3-Bis-O-(geranylgeranyl)glycerol 1-phosphate ⇌ Diphosphate + CDP-2,3-bis-O-(geranylgeranyl)-sn-glycerol | periplasm | - | - | -
Triethanolamine Diethanolamine-lyase | Trolamine ⇌ Acetaldehyde + Diethanolamine | periplasm | - | - | -
Diethanolamine Ethanolamine-lyase | Acetaldehyde + etha ⇌ Diethanolamine | periplasm | - | - | -
Ethanolamine-phosphate phospho-lyase (deaminating) | H2O + Phosphoethanolamine ⇌ Acetaldehyde + Phosphate + NH3 | periplasm | - | - | -
Ethanolamine ammonia-lyase | etha ⇌ Acetaldehyde + NH3 | periplasm | - | - | -
AraM | Nicotinamide adenine dinucleotide + DL-Glyceryl 1-phosphate ⇌ H+ + Nicotinamide adenine dinucleotide - reduced + dhap | periplasm | - | - | -
sn-Glycerol-3-phosphate:NAD+ 2-oxidoreductase | Glycerol 3-phosphate + Nicotinamide adenine dinucleotide ⇌ H+ + Nicotinamide adenine dinucleotide - reduced + dhap | periplasm | - | - | -
sn-Glycerol-3-phosphate:NADP+ 2-oxidoreductase | Glycerol 3-phosphate + Nicotinamide adenine dinucleotide phosphate ⇌ H+ + Nicotinamide adenine dinucleotide phosphate - reduced + dhap | periplasm | - | - | -
sn-Glycerol-3-phosphate:oxygen 2-oxidoreductase | Glycerol 3-phosphate + O2 ⇌ h2o2 + dhap | periplasm | - | - | -
sn-Glycerol-3-phosphate:(acceptor) 2-oxidoreductase | Glycerol 3-phosphate + Flavin adenine dinucleotide oxidized ⇌ Flavin adenine dinucleotide reduced + dhap | periplasm | - | - | -
AraM | Nicotinamide adenine dinucleotide phosphate + DL-Glyceryl 1-phosphate ⇌ H+ + Nicotinamide adenine dinucleotide phosphate - reduced + dhap | periplasm | - | - | -
CDPglycerol phosphoglycerohydrolase | H2O + CDPglycerol ⇌ CMP C9H12N3O8P + Glycerol 3-phosphate | cytosol | - | - | -
CDPcholine:1,2-diacylglycerol cholinephosphotransferase | 1,2-Diacyl-sn-glycerol + CDPcholine C14H25N4O11P2 ⇌ CMP C9H12N3O8P + Lecithin | cytosol | - | - | -
Phosphatidylcholine phosphatidohydrolase | H2O + Lecithin ⇌ chol + 1,2-diacyl-sn-glycerol 3-phosphate | cytosol | - | - | -
CDPdiacylglycerol phosphatidylhydrolase | H2O + CDP-diacylglycerol ⇌ CMP C9H12N3O8P + 1,2-diacyl-sn-glycerol 3-phosphate | cytosol | - | - | -
CTP:phosphatidate cytidyltransferase | CTP C9H12N3O14P3 + 1,2-diacyl-sn-glycerol 3-phosphate ⇌ Diphosphate + CDP-diacylglycerol | cytosol | - | - | -
CDPdiacylglycerol:sn-glycerol-3-phosphate 3-phosphatidyltransferase | Glycerol 3-phosphate + CDP-diacylglycerol ⇌ CMP C9H12N3O8P + Phosphatidylglycerophosphate | cytosol | - | - | -
Phosphatidylglycerophosphate phosphohydrolase | H2O + Phosphatidylglycerophosphate ⇌ Phosphate + Phosphatidylglycerol | cytosol | - | - | -
Phosphatidylglycerol cholinephosphohydrolase | H2O + Phosphatidylglycerol ⇌ Glycerol 3-phosphate + 1,2-Diacyl-sn-glycerol | cytosol | - | - | -
Phosphatidylcholine cholinephosphohydrolase | H2O + Lecithin ⇌ Choline phosphate C5H13NO4P + 1,2-Diacyl-sn-glycerol | cytosol | - | - | -
Phosphatidylethanolamine cholinephosphohydrolase | H2O + Phosphatidylethanolamine ⇌ Phosphoethanolamine + 1,2-Diacyl-sn-glycerol | cytosol | - | - | -
ATP:ethanolamine O-phosphotransferase | ATP C10H12N5O13P3 + etha ⇌ ADP C10H12N5O10P2 + Phosphoethanolamine | cytosol | - | - | -
S-Adenosyl-L-methionine:ethanolamine-phosphate N-methyltransferase | amet + Phosphoethanolamine ⇌ S-Adenosyl-L-homocysteine + N-Methylethanolamine phosphate | cytosol | - | - | -
S-Adenosyl-L-methionine:methylethanolamine phosphate | amet + N-Methylethanolamine phosphate ⇌ S-Adenosyl-L-homocysteine + Phosphodimethylethanolamine | cytosol | - | - | -
S-Adenosyl-L-methionine:phosphodimethylethanolamine | amet + Phosphodimethylethanolamine ⇌ S-Adenosyl-L-homocysteine + Choline phosphate C5H13NO4P | cytosol | - | - | -
S-Adenosyl-L-methionine:phosphatidyl-N-methylethanolamine | amet + Phosphatidyl-N-dimethylethanolamine ⇌ S-Adenosyl-L-homocysteine + Lecithin | cytosol | - | - | -
Phosphatidylcholine 2-acylhydrolase | H2O + Lecithin ⇌ Fatty acid + 2-Lysolecithin | cytosol | - | - | -
Phosphatidylcholine 1-acylhydrolase | H2O + Lecithin ⇌ Fatty acid + 3-Lysolecithin | cytosol | - | - | -
Phosphatidylethanolamine 2-acylhydrolase | H2O + Phosphatidylethanolamine ⇌ Fatty acid + L-2-Lysophosphatidylethanolamine | cytosol | - | - | -
Phosphatidylethanolamine 1-acylhydrolase | H2O + Phosphatidylethanolamine ⇌ Fatty acid + L-1-Lysophosphatidylethanolamine | cytosol | - | - | -
1-Acyl-sn-glycero-3-phosphocholine acylhydrolase | H2O + 2-Lysolecithin ⇌ Fatty acid + g3pc | cytosol | - | - | -
2-Acyl-sn-glycero-3-phosphocholine acylhydrolase | H2O + 3-Lysolecithin ⇌ Fatty acid + g3pc | cytosol | - | - | -
1-Acyl-sn-glycero-3-phosphoethanolamine aldehydohydrolase | H2O + L-2-Lysophosphatidylethanolamine ⇌ g3pe + Fatty acid | cytosol | - | - | -
L-2-Lysophosphatidylethanolamine aldehydohydrolase | H2O + L-1-Lysophosphatidylethanolamine ⇌ g3pe + Fatty acid | cytosol | - | - | -
Phosphatidylserine 1-acylhydrolase | H2O + ps_BS ⇌ Fatty acid + 2-Acyl-sn-glycero-3-phosphoserine | cytosol | - | - | -
cardiolipin acylhydrolase | H2O + Cardiolipin ⇌ Fatty acid + MLCL | cytosol | - | - | -
R09037 | Acyl-CoA + MLCL ⇌ Coenzyme A + Cardiolipin | cytosol | - | - | -
rxn06081 | CDP-diacylglycerol + Phosphatidylglycerol ⇌ CMP C9H12N3O8P + Cardiolipin | cytosol | - | - | -
cardiolipin synthase | 2 Phosphatidylglycerol ⇌ glyc + Cardiolipin | cytosol | - | - | -
CDPethanolamine:1,2-diacylglycerol ethanolaminephosphotransferase | 1,2-Diacyl-sn-glycerol + CDPethanolamine ⇌ CMP C9H12N3O8P + Phosphatidylethanolamine | cytosol | - | - | -
Phosphatidylethanolamine phosphatidohydrolase | H2O + Phosphatidylethanolamine ⇌ etha + 1,2-diacyl-sn-glycerol 3-phosphate | cytosol | - | - | -
Acyl-CoA:2-acyl-sn-glycerol-3-phosphate O-acyltransferase | Acyl-CoA + 2-Acyl-sn-glycerol 3-phosphate ⇌ Coenzyme A + 1,2-diacyl-sn-glycerol 3-phosphate | cytosol | - | - | -
sn-Glycero-3-phosphoethanolamine glycerophosphohydrolase | g3pe + H2O ⇌ etha + Glycerol 3-phosphate | cytosol | - | - | -
Phosphoethanolamine phosphohydrolase | H2O + Phosphoethanolamine ⇌ etha + Phosphate | cytosol | - | - | -
rxn07254 | L-Serine + Phosphatidylethanolamine ⇌ etha + ps_BS | cytosol | - | - | -
Phsophatidyl-L-serine carboxy-lyase | ps_BS ⇌ CO2 + Phosphatidylethanolamine | cytosol | - | - | -
S-Adenosyl-L-methionine:phosphatidylethanolamine N-methyltransferase | amet + Phosphatidylethanolamine ⇌ S-Adenosyl-L-homocysteine + Phosphatidyl-N-methylethanolamine | cytosol | - | - | -
S-Adenosyl-L-methionine:phosphatidyl-N-methylethanolamine | amet + Phosphatidyl-N-methylethanolamine ⇌ S-Adenosyl-L-homocysteine + Phosphatidyl-N-dimethylethanolamine | cytosol | - | - | -
S-adenosylmethionine:diacylglycerylhomoserine N-methyltransferase (diacylglyceryl-N,N,N-trimethylhomoserine-forming) | 3 amet + DGHS ⇌ 3 S-Adenosyl-L-homocysteine + DGTS | cytosol | - | - | -
rxn06706 | Coenzyme A + Phosphatidylethanolamine ⇌ Acyl-CoA + L-2-Lysophosphatidylethanolamine | cytosol | - | - | -
Acyl-CoA:1-acyl-sn-glycero-3-phosphocholine O-acyltransferase | Acyl-CoA + 2-Lysolecithin ⇌ Coenzyme A + Lecithin | cytosol | - | - | -
Acyl-CoA:2-acyl-sn-glycero-3-phosphocholine O-acyltransferase | Acyl-CoA + 3-Lysolecithin ⇌ Coenzyme A + Lecithin | cytosol | - | - | -
Phosphatidylcholine:sterol O-acyltransferase | Lecithin + Sterol ⇌ 2-Lysolecithin + Steryl ester | cytosol | - | - | -
1-Acyl-sn-glycero-3-phosphocholine acylhydrolase | H2O + 2-Lysolecithin ⇌ Carboxylic acid + g3pc | cytosol | - | - | -
1-Phosphatidyl-D-myo-inositol 2-acylhydrolase | H2O + Phosphatidylinositol ⇌ Carboxylic acid + 1-Acylglycerophosphoinositol | cytosol | - | - | -
acyl-CoA:1-acyl-sn-glycero-3-phosphoinositol O-acyltransferase | Acyl-CoA + 1-Acylglycerophosphoinositol ⇌ Coenzyme A + Phosphatidylinositol | cytosol | - | - | -
sn-Glycero-3-phosphocholine glycerophosphohydrolase | H2O + g3pc ⇌ Glycerol 3-phosphate + chol | cytosol | - | - | -
ATP:choline phosphotransferase | ATP C10H12N5O13P3 + chol ⇌ ADP C10H12N5O10P2 + Choline phosphate C5H13NO4P | cytosol | - | - | -
CTP:choline-phosphate cytidylyltransferase | CTP C9H12N3O14P3 + Choline phosphate C5H13NO4P ⇌ Diphosphate + CDPcholine C14H25N4O11P2 | cytosol | - | - | -
Phosphocholine phosphohydrolase | H2O + Choline phosphate C5H13NO4P ⇌ Phosphate + chol | cytosol | - | - | -
Acetyl-CoA:choline O-acetyltransferase | Acetyl-CoA + chol ⇌ Coenzyme A + ach | cytosol | - | - | -
Acetylcholine aectylhydrolase | H2O + ach ⇌ ac + chol | cytosol | - | - | -
CDP-diacylglycerol:choline O-phosphatidyltransferase | chol + CDP-diacylglycerol ⇌ CMP C9H12N3O8P + Lecithin | cytosol | - | - | -
rxn07255 | L-Serine + Lecithin ⇌ chol + ps_BS | cytosol | - | - | -
acyl-CoA:1-acyl-sn-glycero-3-phosphoserine O-acyltransferase | Acyl-CoA + 1-Acyl-sn-glycero-3-phosphoserine ⇌ Coenzyme A + ps_BS | cytosol | - | - | -
CDPethanolamine:L-serine ethanolaminephosphotransferase | L-Serine + CDPethanolamine ⇌ CMP C9H12N3O8P + Serine phosphoethanolamine | cytosol | - | - | -
Serine-phosphoethanolamine ethanolaminephosphohydrolase | H2O + Serine phosphoethanolamine ⇌ L-Serine + Phosphoethanolamine | cytosol | - | - | -
CTP:ethanolamine-phosphate cytidylyltransferase | CTP C9H12N3O14P3 + Phosphoethanolamine ⇌ Diphosphate + CDPethanolamine | cytosol | - | - | -
CTP:sn-glycerol-3-phosphate cytidylyltransferase | CTP C9H12N3O14P3 + Glycerol 3-phosphate ⇌ Diphosphate + CDPglycerol | cytosol | - | - | -
Acyl-CoA:sn-glycerol-3-phosphate 2-O-acyltransferase | Glycerol 3-phosphate + Acyl-CoA ⇌ Coenzyme A + 2-Acyl-sn-glycerol 3-phosphate | cytosol | - | - | -
acyl-CoA:1-acyl-sn-glycero-3-phosphoglycerol O-acyltransferase | Acyl-CoA + 1-Acyl-sn-glycero-3-phosphoglycerol ⇌ Coenzyme A + Phosphatidylglycerol | cytosol | - | - | -
2-Acyl-sn-glycero-3-phosphoethanolamine O-acyltransferase | Acyl-[acyl-carrier protein] + L-1-Lysophosphatidylethanolamine ⇌ ACP + Phosphatidylethanolamine | cytosol | - | - | -
S-adenosyl-L-methionine:1,2-diacyl-sn-glycerol 3-amino-3-carboxypropyltransferase | amet + 1,2-Diacyl-sn-glycerol ⇌ 5mta + DGHS | cytosol | - | - | -
CDPglycerol phosphoglycerohydrolase | H2O + CDPglycerol ⇌ CMP C9H12N3O8P + Glycerol 3-phosphate | extracellular space | - | - | -
CDPcholine:1,2-diacylglycerol cholinephosphotransferase | 1,2-Diacyl-sn-glycerol + CDPcholine C14H25N4O11P2 ⇌ CMP C9H12N3O8P + Lecithin | extracellular space | - | - | -
Phosphatidylcholine phosphatidohydrolase | H2O + Lecithin ⇌ chol + 1,2-diacyl-sn-glycerol 3-phosphate | extracellular space | - | - | -
CDPdiacylglycerol phosphatidylhydrolase | H2O + CDP-diacylglycerol ⇌ CMP C9H12N3O8P + 1,2-diacyl-sn-glycerol 3-phosphate | extracellular space | - | - | -
CTP:phosphatidate cytidyltransferase | CTP C9H12N3O14P3 + 1,2-diacyl-sn-glycerol 3-phosphate ⇌ Diphosphate + CDP-diacylglycerol | extracellular space | - | - | -
CDPdiacylglycerol:sn-glycerol-3-phosphate 3-phosphatidyltransferase | Glycerol 3-phosphate + CDP-diacylglycerol ⇌ CMP C9H12N3O8P + Phosphatidylglycerophosphate | extracellular space | - | - | -
Phosphatidylglycerophosphate phosphohydrolase | H2O + Phosphatidylglycerophosphate ⇌ Phosphate + Phosphatidylglycerol | extracellular space | - | - | -
Phosphatidylglycerol cholinephosphohydrolase | H2O + Phosphatidylglycerol ⇌ Glycerol 3-phosphate + 1,2-Diacyl-sn-glycerol | extracellular space | - | - | -
Phosphatidylcholine cholinephosphohydrolase | H2O + Lecithin ⇌ Choline phosphate C5H13NO4P + 1,2-Diacyl-sn-glycerol | extracellular space | - | - | -
Phosphatidylethanolamine cholinephosphohydrolase | H2O + Phosphatidylethanolamine ⇌ Phosphoethanolamine + 1,2-Diacyl-sn-glycerol | extracellular space | - | - | -
ATP:ethanolamine O-phosphotransferase | etha + ATP C10H12N5O13P3 ⇌ ADP C10H12N5O10P2 + Phosphoethanolamine | extracellular space | - | - | -
S-Adenosyl-L-methionine:ethanolamine-phosphate N-methyltransferase | amet + Phosphoethanolamine ⇌ S-Adenosyl-L-homocysteine + N-Methylethanolamine phosphate | extracellular space | - | - | -
S-Adenosyl-L-methionine:methylethanolamine phosphate | amet + N-Methylethanolamine phosphate ⇌ S-Adenosyl-L-homocysteine + Phosphodimethylethanolamine | extracellular space | - | - | -
S-Adenosyl-L-methionine:phosphodimethylethanolamine | amet + Phosphodimethylethanolamine ⇌ S-Adenosyl-L-homocysteine + Choline phosphate C5H13NO4P | extracellular space | - | - | -
S-Adenosyl-L-methionine:phosphatidyl-N-methylethanolamine | amet + Phosphatidyl-N-dimethylethanolamine ⇌ S-Adenosyl-L-homocysteine + Lecithin | extracellular space | - | - | -
Phosphatidylcholine 2-acylhydrolase | H2O + Lecithin ⇌ Fatty acid + 2-Lysolecithin | extracellular space | - | - | -
Phosphatidylcholine 1-acylhydrolase | H2O + Lecithin ⇌ Fatty acid + 3-Lysolecithin | extracellular space | - | - | -
Phosphatidylethanolamine 2-acylhydrolase | H2O + Phosphatidylethanolamine ⇌ Fatty acid + L-2-Lysophosphatidylethanolamine | extracellular space | - | - | -
Phosphatidylethanolamine 1-acylhydrolase | H2O + Phosphatidylethanolamine ⇌ Fatty acid + L-1-Lysophosphatidylethanolamine | extracellular space | - | - | -
1-Acyl-sn-glycero-3-phosphocholine acylhydrolase | H2O + 2-Lysolecithin ⇌ g3pc + Fatty acid | extracellular space | - | - | -
2-Acyl-sn-glycero-3-phosphocholine acylhydrolase | H2O + 3-Lysolecithin ⇌ g3pc + Fatty acid | extracellular space | - | - | -
1-Acyl-sn-glycero-3-phosphoethanolamine aldehydohydrolase | H2O + L-2-Lysophosphatidylethanolamine ⇌ g3pe + Fatty acid | extracellular space | - | - | -
L-2-Lysophosphatidylethanolamine aldehydohydrolase | H2O + L-1-Lysophosphatidylethanolamine ⇌ g3pe + Fatty acid | extracellular space | - | - | -
Phosphatidylserine 1-acylhydrolase | H2O + ps_BS ⇌ Fatty acid + 2-Acyl-sn-glycero-3-phosphoserine | extracellular space | - | - | -
cardiolipin acylhydrolase | H2O + Cardiolipin ⇌ Fatty acid + MLCL | extracellular space | - | - | -
R09037 | Acyl-CoA + MLCL ⇌ Coenzyme A + Cardiolipin | extracellular space | - | - | -
rxn06081 | CDP-diacylglycerol + Phosphatidylglycerol ⇌ CMP C9H12N3O8P + Cardiolipin | extracellular space | - | - | -
cardiolipin synthase | 2 Phosphatidylglycerol ⇌ glyc + Cardiolipin | extracellular space | - | - | -
CDPethanolamine:1,2-diacylglycerol ethanolaminephosphotransferase | 1,2-Diacyl-sn-glycerol + CDPethanolamine ⇌ CMP C9H12N3O8P + Phosphatidylethanolamine | extracellular space | - | - | -
Phosphatidylethanolamine phosphatidohydrolase | H2O + Phosphatidylethanolamine ⇌ etha + 1,2-diacyl-sn-glycerol 3-phosphate | extracellular space | - | - | -
Acyl-CoA:2-acyl-sn-glycerol-3-phosphate O-acyltransferase | Acyl-CoA + 2-Acyl-sn-glycerol 3-phosphate ⇌ Coenzyme A + 1,2-diacyl-sn-glycerol 3-phosphate | extracellular space | - | - | -
sn-Glycero-3-phosphoethanolamine glycerophosphohydrolase | g3pe + H2O ⇌ etha + Glycerol 3-phosphate | extracellular space | - | - | -
Phosphoethanolamine phosphohydrolase | H2O + Phosphoethanolamine ⇌ etha + Phosphate | extracellular space | - | - | -
rxn07254 | L-Serine + Phosphatidylethanolamine ⇌ etha + ps_BS | extracellular space | - | - | -
Phsophatidyl-L-serine carboxy-lyase | ps_BS ⇌ CO2 + Phosphatidylethanolamine | extracellular space | - | - | -
S-Adenosyl-L-methionine:phosphatidylethanolamine N-methyltransferase | amet + Phosphatidylethanolamine ⇌ S-Adenosyl-L-homocysteine + Phosphatidyl-N-methylethanolamine | extracellular space | - | - | -
S-Adenosyl-L-methionine:phosphatidyl-N-methylethanolamine | amet + Phosphatidyl-N-methylethanolamine ⇌ S-Adenosyl-L-homocysteine + Phosphatidyl-N-dimethylethanolamine | extracellular space | - | - | -
S-adenosylmethionine:diacylglycerylhomoserine N-methyltransferase (diacylglyceryl-N,N,N-trimethylhomoserine-forming) | 3 amet + DGHS ⇌ 3 S-Adenosyl-L-homocysteine + DGTS | extracellular space | - | - | -
rxn06706 | Coenzyme A + Phosphatidylethanolamine ⇌ Acyl-CoA + L-2-Lysophosphatidylethanolamine | extracellular space | - | - | -
Acyl-CoA:1-acyl-sn-glycero-3-phosphocholine O-acyltransferase | Acyl-CoA + 2-Lysolecithin ⇌ Coenzyme A + Lecithin | extracellular space | - | - | -
Acyl-CoA:2-acyl-sn-glycero-3-phosphocholine O-acyltransferase | Acyl-CoA + 3-Lysolecithin ⇌ Coenzyme A + Lecithin | extracellular space | - | - | -
Phosphatidylcholine:sterol O-acyltransferase | Lecithin + Sterol ⇌ 2-Lysolecithin + Steryl ester | extracellular space | - | - | -
1-Acyl-sn-glycero-3-phosphocholine acylhydrolase | H2O + 2-Lysolecithin ⇌ g3pc + Carboxylic acid | extracellular space | - | - | -
1-Phosphatidyl-D-myo-inositol 2-acylhydrolase | H2O + Phosphatidylinositol ⇌ Carboxylic acid + 1-Acylglycerophosphoinositol | extracellular space | - | - | -
acyl-CoA:1-acyl-sn-glycero-3-phosphoinositol O-acyltransferase | Acyl-CoA + 1-Acylglycerophosphoinositol ⇌ Coenzyme A + Phosphatidylinositol | extracellular space | - | - | -
sn-Glycero-3-phosphocholine glycerophosphohydrolase | g3pc + H2O ⇌ chol + Glycerol 3-phosphate | extracellular space | - | - | -
ATP:choline phosphotransferase | chol + ATP C10H12N5O13P3 ⇌ ADP C10H12N5O10P2 + Choline phosphate C5H13NO4P | extracellular space | - | - | -
CTP:choline-phosphate cytidylyltransferase | CTP C9H12N3O14P3 + Choline phosphate C5H13NO4P ⇌ Diphosphate + CDPcholine C14H25N4O11P2 | extracellular space | - | - | -
Phosphocholine phosphohydrolase | H2O + Choline phosphate C5H13NO4P ⇌ chol + Phosphate | extracellular space | - | - | -
Acetyl-CoA:choline O-acetyltransferase | chol + Acetyl-CoA ⇌ Coenzyme A + ach | extracellular space | - | - | -
Acetylcholine aectylhydrolase | H2O + ach ⇌ ac + chol | extracellular space | - | - | -
CDP-diacylglycerol:choline O-phosphatidyltransferase | chol + CDP-diacylglycerol ⇌ CMP C9H12N3O8P + Lecithin | extracellular space | - | - | -
rxn07255 | L-Serine + Lecithin ⇌ chol + ps_BS | extracellular space | - | - | -
acyl-CoA:1-acyl-sn-glycero-3-phosphoserine O-acyltransferase | Acyl-CoA + 1-Acyl-sn-glycero-3-phosphoserine ⇌ Coenzyme A + ps_BS | extracellular space | - | - | -
CDPethanolamine:L-serine ethanolaminephosphotransferase | L-Serine + CDPethanolamine ⇌ CMP C9H12N3O8P + Serine phosphoethanolamine | extracellular space | - | - | -
Serine-phosphoethanolamine ethanolaminephosphohydrolase | H2O + Serine phosphoethanolamine ⇌ L-Serine + Phosphoethanolamine | extracellular space | - | - | -
CTP:ethanolamine-phosphate cytidylyltransferase | CTP C9H12N3O14P3 + Phosphoethanolamine ⇌ Diphosphate + CDPethanolamine | extracellular space | - | - | -
CTP:sn-glycerol-3-phosphate cytidylyltransferase | Glycerol 3-phosphate + CTP C9H12N3O14P3 ⇌ Diphosphate + CDPglycerol | extracellular space | - | - | -
Acyl-CoA:sn-glycerol-3-phosphate 2-O-acyltransferase | Glycerol 3-phosphate + Acyl-CoA ⇌ Coenzyme A + 2-Acyl-sn-glycerol 3-phosphate | extracellular space | - | - | -
acyl-CoA:1-acyl-sn-glycero-3-phosphoglycerol O-acyltransferase | Acyl-CoA + 1-Acyl-sn-glycero-3-phosphoglycerol ⇌ Coenzyme A + Phosphatidylglycerol | extracellular space | - | - | -
2-Acyl-sn-glycero-3-phosphoethanolamine O-acyltransferase | Acyl-[acyl-carrier protein] + L-1-Lysophosphatidylethanolamine ⇌ ACP + Phosphatidylethanolamine | extracellular space | - | - | -
S-adenosyl-L-methionine:1,2-diacyl-sn-glycerol 3-amino-3-carboxypropyltransferase | amet + 1,2-Diacyl-sn-glycerol ⇌ 5mta + DGHS | extracellular space | - | - | -
CDPglycerol phosphoglycerohydrolase | H2O + CDPglycerol ⇌ CMP C9H12N3O8P + Glycerol 3-phosphate | periplasm | - | - | -
CDPcholine:1,2-diacylglycerol cholinephosphotransferase | 1,2-Diacyl-sn-glycerol + CDPcholine C14H25N4O11P2 ⇌ CMP C9H12N3O8P + Lecithin | periplasm | - | - | -
Phosphatidylcholine phosphatidohydrolase | H2O + Lecithin ⇌ chol + 1,2-diacyl-sn-glycerol 3-phosphate | periplasm | - | - | -
CDPdiacylglycerol phosphatidylhydrolase | H2O + CDP-diacylglycerol ⇌ CMP C9H12N3O8P + 1,2-diacyl-sn-glycerol 3-phosphate | periplasm | - | - | -
CTP:phosphatidate cytidyltransferase | CTP C9H12N3O14P3 + 1,2-diacyl-sn-glycerol 3-phosphate ⇌ Diphosphate + CDP-diacylglycerol | periplasm | - | - | -
CDPdiacylglycerol:sn-glycerol-3-phosphate 3-phosphatidyltransferase | Glycerol 3-phosphate + CDP-diacylglycerol ⇌ CMP C9H12N3O8P + Phosphatidylglycerophosphate | periplasm | - | - | -
Phosphatidylglycerophosphate phosphohydrolase | H2O + Phosphatidylglycerophosphate ⇌ Phosphate + Phosphatidylglycerol | periplasm | - | - | -
Phosphatidylglycerol cholinephosphohydrolase | H2O + Phosphatidylglycerol ⇌ Glycerol 3-phosphate + 1,2-Diacyl-sn-glycerol | periplasm | - | - | -
Phosphatidylcholine cholinephosphohydrolase | H2O + Lecithin ⇌ Choline phosphate C5H13NO4P + 1,2-Diacyl-sn-glycerol | periplasm | - | - | -
Phosphatidylethanolamine cholinephosphohydrolase | H2O + Phosphatidylethanolamine ⇌ Phosphoethanolamine + 1,2-Diacyl-sn-glycerol | periplasm | - | - | -
ATP:ethanolamine O-phosphotransferase | etha + ATP C10H12N5O13P3 ⇌ ADP C10H12N5O10P2 + Phosphoethanolamine | periplasm | - | - | -
S-Adenosyl-L-methionine:ethanolamine-phosphate N-methyltransferase | amet + Phosphoethanolamine ⇌ S-Adenosyl-L-homocysteine + N-Methylethanolamine phosphate | periplasm | - | - | -
S-Adenosyl-L-methionine:methylethanolamine phosphate | amet + N-Methylethanolamine phosphate ⇌ S-Adenosyl-L-homocysteine + Phosphodimethylethanolamine | periplasm | - | - | -
S-Adenosyl-L-methionine:phosphodimethylethanolamine | amet + Phosphodimethylethanolamine ⇌ S-Adenosyl-L-homocysteine + Choline phosphate C5H13NO4P | periplasm | - | - | -
S-Adenosyl-L-methionine:phosphatidyl-N-methylethanolamine | amet + Phosphatidyl-N-dimethylethanolamine ⇌ S-Adenosyl-L-homocysteine + Lecithin | periplasm | - | - | -
Phosphatidylcholine 2-acylhydrolase | H2O + Lecithin ⇌ Fatty acid + 2-Lysolecithin | periplasm | - | - | -
Phosphatidylcholine 1-acylhydrolase | H2O + Lecithin ⇌ Fatty acid + 3-Lysolecithin | periplasm | - | - | -
Phosphatidylethanolamine 2-acylhydrolase | H2O + Phosphatidylethanolamine ⇌ Fatty acid + L-2-Lysophosphatidylethanolamine | periplasm | - | - | -
Phosphatidylethanolamine 1-acylhydrolase | H2O + Phosphatidylethanolamine ⇌ Fatty acid + L-1-Lysophosphatidylethanolamine | periplasm | - | - | -
1-Acyl-sn-glycero-3-phosphocholine acylhydrolase | H2O + 2-Lysolecithin ⇌ g3pc + Fatty acid | periplasm | - | - | -
2-Acyl-sn-glycero-3-phosphocholine acylhydrolase | H2O + 3-Lysolecithin ⇌ g3pc + Fatty acid | periplasm | - | - | -
1-Acyl-sn-glycero-3-phosphoethanolamine aldehydohydrolase | H2O + L-2-Lysophosphatidylethanolamine ⇌ g3pe + Fatty acid | periplasm | - | - | -
L-2-Lysophosphatidylethanolamine aldehydohydrolase | H2O + L-1-Lysophosphatidylethanolamine ⇌ g3pe + Fatty acid | periplasm | - | - | -
Phosphatidylserine 1-acylhydrolase | H2O + ps_BS ⇌ Fatty acid + 2-Acyl-sn-glycero-3-phosphoserine | periplasm | - | - | -
cardiolipin acylhydrolase | H2O + Cardiolipin ⇌ Fatty acid + MLCL | periplasm | - | - | -
R09037 | Acyl-CoA + MLCL ⇌ Coenzyme A + Cardiolipin | periplasm | - | - | -
rxn06081 | CDP-diacylglycerol + Phosphatidylglycerol ⇌ CMP C9H12N3O8P + Cardiolipin | periplasm | - | - | -
cardiolipin synthase | 2 Phosphatidylglycerol ⇌ glyc + Cardiolipin | periplasm | - | - | -
CDPethanolamine:1,2-diacylglycerol ethanolaminephosphotransferase | 1,2-Diacyl-sn-glycerol + CDPethanolamine ⇌ CMP C9H12N3O8P + Phosphatidylethanolamine | periplasm | - | - | -
Phosphatidylethanolamine phosphatidohydrolase | H2O + Phosphatidylethanolamine ⇌ etha + 1,2-diacyl-sn-glycerol 3-phosphate | periplasm | - | - | -
Acyl-CoA:2-acyl-sn-glycerol-3-phosphate O-acyltransferase | Acyl-CoA + 2-Acyl-sn-glycerol 3-phosphate ⇌ Coenzyme A + 1,2-diacyl-sn-glycerol 3-phosphate | periplasm | - | - | -
sn-Glycero-3-phosphoethanolamine glycerophosphohydrolase | g3pe + H2O ⇌ etha + Glycerol 3-phosphate | periplasm | - | - | -
Phosphoethanolamine phosphohydrolase | H2O + Phosphoethanolamine ⇌ etha + Phosphate | periplasm | - | - | -
rxn07254 | L-Serine + Phosphatidylethanolamine ⇌ etha + ps_BS | periplasm | - | - | -
Phsophatidyl-L-serine carboxy-lyase | ps_BS ⇌ CO2 + Phosphatidylethanolamine | periplasm | - | - | -
S-Adenosyl-L-methionine:phosphatidylethanolamine N-methyltransferase | amet + Phosphatidylethanolamine ⇌ S-Adenosyl-L-homocysteine + Phosphatidyl-N-methylethanolamine | periplasm | - | - | -
S-Adenosyl-L-methionine:phosphatidyl-N-methylethanolamine | amet + Phosphatidyl-N-methylethanolamine ⇌ S-Adenosyl-L-homocysteine + Phosphatidyl-N-dimethylethanolamine | periplasm | - | - | -
S-adenosylmethionine:diacylglycerylhomoserine N-methyltransferase (diacylglyceryl-N,N,N-trimethylhomoserine-forming) | 3 amet + DGHS ⇌ 3 S-Adenosyl-L-homocysteine + DGTS | periplasm | - | - | -
rxn06706 | Coenzyme A + Phosphatidylethanolamine ⇌ Acyl-CoA + L-2-Lysophosphatidylethanolamine | periplasm | - | - | -
Acyl-CoA:1-acyl-sn-glycero-3-phosphocholine O-acyltransferase | Acyl-CoA + 2-Lysolecithin ⇌ Coenzyme A + Lecithin | periplasm | - | - | -
Acyl-CoA:2-acyl-sn-glycero-3-phosphocholine O-acyltransferase | Acyl-CoA + 3-Lysolecithin ⇌ Coenzyme A + Lecithin | periplasm | - | - | -
Phosphatidylcholine:sterol O-acyltransferase | Lecithin + Sterol ⇌ 2-Lysolecithin + Steryl ester | periplasm | - | - | -
1-Acyl-sn-glycero-3-phosphocholine acylhydrolase | H2O + 2-Lysolecithin ⇌ g3pc + Carboxylic acid | periplasm | - | - | -
1-Phosphatidyl-D-myo-inositol 2-acylhydrolase | H2O + Phosphatidylinositol ⇌ Carboxylic acid + 1-Acylglycerophosphoinositol | periplasm | - | - | -
acyl-CoA:1-acyl-sn-glycero-3-phosphoinositol O-acyltransferase | Acyl-CoA + 1-Acylglycerophosphoinositol ⇌ Coenzyme A + Phosphatidylinositol | periplasm | - | - | -
sn-Glycero-3-phosphocholine glycerophosphohydrolase | g3pc + H2O ⇌ chol + Glycerol 3-phosphate | periplasm | - | - | -
ATP:choline phosphotransferase | chol + ATP C10H12N5O13P3 ⇌ ADP C10H12N5O10P2 + Choline phosphate C5H13NO4P | periplasm | - | - | -
CTP:choline-phosphate cytidylyltransferase | CTP C9H12N3O14P3 + Choline phosphate C5H13NO4P ⇌ Diphosphate + CDPcholine C14H25N4O11P2 | periplasm | - | - | -
Phosphocholine phosphohydrolase | H2O + Choline phosphate C5H13NO4P ⇌ chol + Phosphate | periplasm | - | - | -
Acetyl-CoA:choline O-acetyltransferase | chol + Acetyl-CoA ⇌ Coenzyme A + ach | periplasm | - | - | -
Acetylcholine aectylhydrolase | H2O + ach ⇌ ac + chol | periplasm | - | - | -
CDP-diacylglycerol:choline O-phosphatidyltransferase | chol + CDP-diacylglycerol ⇌ CMP C9H12N3O8P + Lecithin | periplasm | - | - | -
rxn07255 | L-Serine + Lecithin ⇌ chol + ps_BS | periplasm | - | - | -
acyl-CoA:1-acyl-sn-glycero-3-phosphoserine O-acyltransferase | Acyl-CoA + 1-Acyl-sn-glycero-3-phosphoserine ⇌ Coenzyme A + ps_BS | periplasm | - | - | -
CDPethanolamine:L-serine ethanolaminephosphotransferase | L-Serine + CDPethanolamine ⇌ CMP C9H12N3O8P + Serine phosphoethanolamine | periplasm | - | - | -
Serine-phosphoethanolamine ethanolaminephosphohydrolase | H2O + Serine phosphoethanolamine ⇌ L-Serine + Phosphoethanolamine | periplasm | - | - | -
CTP:ethanolamine-phosphate cytidylyltransferase | CTP C9H12N3O14P3 + Phosphoethanolamine ⇌ Diphosphate + CDPethanolamine | periplasm | - | - | -
CTP:sn-glycerol-3-phosphate cytidylyltransferase | Glycerol 3-phosphate + CTP C9H12N3O14P3 ⇌ Diphosphate + CDPglycerol | periplasm | - | - | -
Acyl-CoA:sn-glycerol-3-phosphate 2-O-acyltransferase | Glycerol 3-phosphate + Acyl-CoA ⇌ Coenzyme A + 2-Acyl-sn-glycerol 3-phosphate | periplasm | - | - | -
acyl-CoA:1-acyl-sn-glycero-3-phosphoglycerol O-acyltransferase | Acyl-CoA + 1-Acyl-sn-glycero-3-phosphoglycerol ⇌ Coenzyme A + Phosphatidylglycerol | periplasm | - | - | -
2-Acyl-sn-glycero-3-phosphoethanolamine O-acyltransferase | Acyl-[acyl-carrier protein] + L-1-Lysophosphatidylethanolamine ⇌ ACP + Phosphatidylethanolamine | periplasm | - | - | -
S-adenosyl-L-methionine:1,2-diacyl-sn-glycerol 3-amino-3-carboxypropyltransferase | amet + 1,2-Diacyl-sn-glycerol ⇌ 5mta + DGHS | periplasm | - | - | -

Subsystem: Glycerophospholipid metabolism